Xylene degradation in Bacillus amyloliquefaciens IT-45
Subsystem of Path2Models BMID000000142558, a genome-scale metabolic model of Bacillus amyloliquefaciens IT-45. It holds 1 reaction and 1 gene.
The model assigns no subsystems; reactions are grouped by the KEGG pathway of their KEGG reaction, so a group may be only a fragment of its pathway. Arrows are two-way because the pipeline did not curate directions.

1. 2-Hydroxy-5-methyl-cis,cis-muconate 2-Oxo-5-methyl-cis-muconate isomerase, EC 5.3.2.-
   2-Hydroxy-5-methyl-cis,cis-muconate ⇌ 5-methyl-2-oxo-3-hexene-1,6-dioate  (intracellular)
   Genes: KSO_001705